Path2Models BMID000000140542: Toluene degradation
Organism: Bacillus atrophaeus (strain 1942)
1 reaction and 2 genes.
The model assigns no subsystems; reactions are grouped by the KEGG pathway of their KEGG reaction, so a group may be only a fragment of its pathway. Arrows are two-way because the pipeline did not curate directions.

1. R05599, EC 4.2.1.-
   H2O + (E)-2-benzylidenesuccinyl-CoA(5-) <=> 2-carboxymethyl-3-hydroxyphenylpropionyl-CoA  (intracellular)
   Genes: MetaCyc_GHTA_587_MONOMER or MetaCyc_GHTA_2887_MONOMER

Genes: MetaCyc_GHTA_587_MONOMER, MetaCyc_GHTA_2887_MONOMER